One subsystem of 1685.10 (emmamglass/ProbioticsAndWomensHealth), a genome-scale metabolic model of Bifidobacterium breve: 7 reactions and 10 genes.
The model file names no subsystems; reactions are grouped by the subsystem or pathway that their identifiers have in BiGG, VMH, KEGG or MetaCyc, so a group may be only a fragment of its pathway.
Gene identifiers with a prefix, such as lzy:LZ3411_2460, appear to be sequence matches in KEGG and can belong to other species.

1. 2,3-cis-polyol(DPN) dehydrogenase (C3-5), EC 1.1.1.9
   Xylitol + NAD <-> D-Lyxulose + NADH + H+  (cytosol)
   Genes: lzy:LZ3411_2460 or bbv:HMPREF9228_1701

2. Xylulokinase, EC 2.7.1.17
   ATP + D-Lyxulose <-> ADP + H+ + D-Xylulose5-phosphate  (cytosol)
   Genes: bbv:HMPREF9228_1874

3. L-ribulose-5-phosphate 4-epimerase, EC 5.1.3.4
   L-ribulose-5-phosphate <-> D-Xylulose5-phosphate  (cytosol)
   Genes: blf:BLIF_0335

4. 2-Dehydro-3-Deoxy-D-Pentonate Glycolaldehyde-Lyase (Pyruvate-Forming), EC 4.1.2.28
   2-Dehydro-3-deoxy-D-xylonate <-> Pyruvate + Glycolaldehyde  (cytosol)
   Genes: bbv:HMPREF9228_1819 or bks:BBKW_1834 or evi:Echvi_1276

5. 2,5-dioxopentanoate:NADP+ 5-oxidoreductase, EC 1.2.1.26, 1.2.1.3
   2,5-Dioxopentanoate + H2O + NADP <-> NADPH + 2-Oxoglutarate + 2 H+  (cytosol)
   Genes: bbrv:B689b_0577

6. GALU, EC 2.7.7.9
   UTP + Glucose-1-phosphate <-> PPi + UDP-glucose  (cytosol)
   Genes: bbrn:B2258_0991

7. D-xylose:NADP+ 1-oxidoreductase, EC 1.1.1.179
   beta-D-Xylose + NADP <-> D-Xylonolactone + NADPH + H+  (cytosol)
   Genes: ppeo:ABE82_04575

Genes: lzy:LZ3411_2460, bbv:HMPREF9228_1701, bbv:HMPREF9228_1819, bks:BBKW_1834, evi:Echvi_1276, blf:BLIF_0335, bbv:HMPREF9228_1874, bbrv:B689b_0577, bbrn:B2258_0991, ppeo:ABE82_04575

Subsystem: Pentose and glucuronate interconversions